One subsystem of T_maritima_iLJ478 (ankueken/network_reduction_by_balanced_complexes), a genome-scale metabolic model of an organism or community that the file does not name: 23 reactions.
The model file names no subsystems; reactions are grouped by the subsystem or pathway that their identifiers have in BiGG, VMH, KEGG or MetaCyc, so a group may be only a fragment of its pathway.

1. Acetolactate synthase, EC 2.2.1.6
   H+ + 2 Pyruvate => CO2 + (S)-2-Acetolactate  (cytosol)

2. Ketol-acid reductoisomerase (2,3-dihydroxy-3-methylbutanoate), EC 1.1.1.383, 1.1.1.86
   H+ + (S)-2-Acetolactate + Nicotinamide adenine dinucleotide phosphate - reduced => (R)-2,3-Dihydroxy-3-methylbutanoate + Nicotinamide adenine dinucleotide phosphate  (cytosol)

3. Dihydroxy-acid dehydratase (2,3-dihydroxy-3-methylbutanoate), EC 4.2.1.9
   (R)-2,3-Dihydroxy-3-methylbutanoate => 3-Methyl-2-oxobutanoate + H2O  (cytosol)

4. 2-isopropylmalate synthase, EC 2.3.3.13
   3-Methyl-2-oxobutanoate + H2O + Acetyl-CoA => 3-Carboxy-3-hydroxy-4-methylpentanoate + Coenzyme A + H+  (cytosol)

5. 2-isopropylmalate hydratase, EC 4.2.1.33
   3-Carboxy-3-hydroxy-4-methylpentanoate => 2-Isopropylmaleate + H2O  (cytosol)

6. 2-isopropylmalate hydratase, EC 4.2.1.33
   2-Isopropylmaleate + H2O => 3-Carboxy-3-hydroxy-4-methylpentanoate  (cytosol)

7. 3-isopropylmalate dehydratase, EC 4.2.1.33
   2-Isopropylmaleate + H2O => 3-Carboxy-2-hydroxy-4-methylpentanoate  (cytosol)

8. 3-isopropylmalate dehydrogenase, EC 1.1.1.85
   3-Carboxy-2-hydroxy-4-methylpentanoate + Nicotinamide adenine dinucleotide => 3-Carboxy-4-methyl-2-oxopentanoate + H+ + Nicotinamide adenine dinucleotide - reduced  (cytosol)

9. 2-Oxo-4-methyl-3-carboxypentanoate decarboxylation, EC 1.1.1.85
   3-Carboxy-4-methyl-2-oxopentanoate + H+ => CO2 + 4-Methyl-2-oxopentanoate  (cytosol)

10. Leucine transaminase, EC 2.6.1.42, 2.6.1.6, 2.6.1.67
   4-Methyl-2-oxopentanoate + L-Glutamate => 2-Oxoglutarate + L-Leucine  (cytosol)

11. Isoleucine transaminase, EC 2.6.1.42
   L-Isoleucine + 2-Oxoglutarate => (S)-3-Methyl-2-oxopentanoate + L-Glutamate  (cytosol)

12. Isoleucine transaminase, EC 2.6.1.42
   (S)-3-Methyl-2-oxopentanoate + L-Glutamate => L-Isoleucine + 2-Oxoglutarate  (cytosol)

13. Leucine transaminase, EC 2.6.1.42, 2.6.1.6, 2.6.1.67
   2-Oxoglutarate + L-Leucine => 4-Methyl-2-oxopentanoate + L-Glutamate  (cytosol)

14. Valine transaminase, EC 2.6.1.42, 2.6.1.6
   3-Methyl-2-oxobutanoate + L-Glutamate => 2-Oxoglutarate + L-Valine  (cytosol)

15. Valine transaminase, EC 2.6.1.42, 2.6.1.6
   2-Oxoglutarate + L-Valine => 3-Methyl-2-oxobutanoate + L-Glutamate  (cytosol)

16. 3-isopropylmalate dehydrogenase, EC 1.1.1.85
   3-Carboxy-4-methyl-2-oxopentanoate + H+ + Nicotinamide adenine dinucleotide - reduced => 3-Carboxy-2-hydroxy-4-methylpentanoate + Nicotinamide adenine dinucleotide  (cytosol)

17. 3-isopropylmalate dehydratase, EC 4.2.1.33
   3-Carboxy-2-hydroxy-4-methylpentanoate => 2-Isopropylmaleate + H2O  (cytosol)

18. Ketol-acid reductoisomerase (2,3-dihydroxy-3-methylbutanoate), EC 1.1.1.383, 1.1.1.86
   (R)-2,3-Dihydroxy-3-methylbutanoate + Nicotinamide adenine dinucleotide phosphate => H+ + (S)-2-Acetolactate + Nicotinamide adenine dinucleotide phosphate - reduced  (cytosol)

19. L-threonine deaminase, EC 4.3.1.19
   L-Threonine => 2-Oxobutanoate + Ammonium  (cytosol)

20. 2-aceto-2-hydroxybutanoate synthase, EC 2.2.1.6
   2-Oxobutanoate + H+ + Pyruvate => (S)-2-Aceto-2-hydroxybutanoate + CO2  (cytosol)

21. Ketol-acid reductoisomerase (2-Acetolactate), EC 1.1.1.86
   (S)-2-Aceto-2-hydroxybutanoate + H+ + Nicotinamide adenine dinucleotide phosphate - reduced => (R)-2,3-Dihydroxy-3-methylpentanoate + Nicotinamide adenine dinucleotide phosphate  (cytosol)

22. Dihydroxy-acid dehydratase (2,3-dihydroxy-3-methylpentanoate), EC 4.2.1.9
   (R)-2,3-Dihydroxy-3-methylpentanoate => (S)-3-Methyl-2-oxopentanoate + H2O  (cytosol)

23. Ketol-acid reductoisomerase (2-Acetolactate), EC 1.1.1.86
   (R)-2,3-Dihydroxy-3-methylpentanoate + Nicotinamide adenine dinucleotide phosphate => (S)-2-Aceto-2-hydroxybutanoate + H+ + Nicotinamide adenine dinucleotide phosphate - reduced  (cytosol)

Subsystem: Valine, leucine, and isoleucine metabolism